A KEGG organism pathway
Organism: Moritella marina (Prokaryotes > Bacteria > other Gammaproteobacteria > Moritella)
Genes are placed on KEGG's reference pathway by orthology. The organism may not use every step.
Only part of this genome's gene assignments is listed here.

Reaction sequence 1:
Step 1: ADP => dADP. dADP + Thioredoxin disulfide + H2O <=> Thioredoxin + ADP (R02017, EC 1.17.4.1). Catalysed by ribonucleoside-diphosphate reductase alpha chain: nrdA (FR932_08885); ribonucleoside-diphosphate reductase beta chain: nrdB (FR932_08890).
Step 2: dADP <=> dATP. ATP + dADP <=> ADP + dATP (R01137, EC 2.7.4.6). Catalysed by nucleoside-diphosphate kinase: FR932_14300.
Step 3: New starting compound: GDP => dGDP. dGDP + Thioredoxin disulfide + H2O <=> GDP + Thioredoxin (R02019, EC 1.17.4.1). Catalysed by ribonucleoside-diphosphate reductase alpha chain: nrdA; ribonucleoside-diphosphate reductase beta chain: nrdB.
Step 4: dGDP <=> dGTP. ATP + dGDP <=> ADP + dGTP (R01857, EC 2.7.4.6). Catalysed by nucleoside-diphosphate kinase: FR932_14300.
Step 5: New starting compound: CDP => dCDP. dCDP + Thioredoxin disulfide + H2O <=> Thioredoxin + CDP (R02024, EC 1.17.4.1). Catalysed by ribonucleoside-diphosphate reductase alpha chain: nrdA; ribonucleoside-diphosphate reductase beta chain: nrdB.
Step 6: dCDP <=> dCTP. ATP + dCDP <=> ADP + dCTP (R02326, EC 2.7.4.6). Catalysed by nucleoside-diphosphate kinase: FR932_14300.
Step 7: New starting compound: UDP <=> dUDP. dUDP + Thioredoxin disulfide + H2O <=> Thioredoxin + UDP (R02018, EC 1.17.4.1). Catalysed by ribonucleoside-diphosphate reductase alpha chain: nrdA; ribonucleoside-diphosphate reductase beta chain: nrdB.
Step 8: dUDP <=> dUTP. ATP + dUDP <=> ADP + dUTP (R02331, EC 2.7.4.6). Catalysed by nucleoside-diphosphate kinase: FR932_14300.

Reaction sequence 2:
Step 1: UDP <=> dUDP. Reaction R02018 (nrdA, nrdB), as in step 7 of reaction sequence 1.
Step 2: dUDP <=> dUTP. Reaction R02331 (FR932_14300), as in step 8 of reaction sequence 1.
Step 3: dUTP => dUMP. dUTP + H2O <=> dUMP + Diphosphate (R02100, EC 3.6.1.23). Catalysed by dUTP diphosphatase: FR932_16995.
Step 4: dUMP => dTMP. dUMP + 5,10-Methylenetetrahydrofolate <=> Dihydrofolate + dTMP (R02101, EC 2.1.1.45). Catalysed by thymidylate synthase: FR932_15345.
Step 5: dTMP => dTDP. ATP + dTMP <=> ADP + dTDP (R02094, EC 2.7.4.9). Catalysed by dTMP kinase: FR932_06330.
Step 6: dTDP <=> dTTP. ATP + dTDP <=> ADP + dTTP (R02093, EC 2.7.4.6). Catalysed by nucleoside-diphosphate kinase: FR932_14300.

Reaction sequence 3:
Step 1: IMP => Xanthosine 5'-phosphate. IMP + NAD+ + H2O <=> Xanthosine 5'-phosphate + NADH + H+ (R01130, EC 1.1.1.205). Catalysed by IMP dehydrogenase: guaB (FR932_13905).
Step 2: Xanthosine 5'-phosphate => GMP. ATP + Xanthosine 5'-phosphate + Ammonia <=> AMP + Diphosphate + GMP (R01230, EC 6.3.5.2). Catalysed by GMP synthase (glutamine-hydrolysing): FR932_05700, guaA (FR932_13900). Alternatively: ATP + Xanthosine 5'-phosphate + L-Glutamine + H2O <=> AMP + Diphosphate + GMP + L-Glutamate (R01231, EC 6.3.5.2). Catalysed by GMP synthase (glutamine-hydrolysing): FR932_05700, guaA.
Step 3: GMP <=> GDP. ATP + GMP <=> ADP + GDP (R00332, EC 2.7.4.8). Catalysed by guanylate kinase: FR932_17180.
Step 4: GDP <=> GTP. ATP + GDP <=> ADP + GTP (R00330, EC 2.7.4.6). Catalysed by nucleoside-diphosphate kinase: FR932_14300.

Reaction sequence 4:
Step 1: UMP <=> UDP. ATP + UMP <=> ADP + UDP (R00158, EC 2.7.4.22). Catalysed by uridylate kinase: pyrH (FR932_20785).
Step 2: UDP <=> UTP. ATP + UDP <=> ADP + UTP (R00156, EC 2.7.4.6). Catalysed by nucleoside-diphosphate kinase: FR932_14300.
Step 3: UTP => CTP. ATP + UTP + Ammonia <=> ADP + Orthophosphate + CTP (R00571, EC 6.3.4.2). Catalysed by CTP synthase: FR932_15505. Alternatively: ATP + UTP + L-Glutamine + H2O <=> ADP + Orthophosphate + CTP + L-Glutamate (R00573, EC 6.3.4.2). Catalysed by CTP synthase: FR932_15505.
Step 4: CTP <=> CDP. ATP + CDP <=> ADP + CTP (R00570, EC 2.7.4.6). Catalysed by nucleoside-diphosphate kinase: FR932_14300.

Reaction sequence 5 (genes listed for only part of it):
Step 1: AMP => IMP. Reaction R00181.
Step 2: IMP => Inosine. IMP + H2O <=> Inosine + Orthophosphate (R01126, EC 3.1.3.5). Catalysed by 5'-nucleotidase: FR932_05685, FR932_15825; 5'-nucleotidase / UDP-sugar diphosphatase: FR932_00230, FR932_00250.
Step 3: From the substrate of step 1: AMP => Adenosine. AMP + H2O <=> Adenosine + Orthophosphate (R00183, EC 3.1.3.5). Catalysed by 5'-nucleotidase: FR932_05685, FR932_15825; 5'-nucleotidase / UDP-sugar diphosphatase: FR932_00230, FR932_00250.
Step 4: Adenosine => Inosine. Adenosine + H2O <=> Inosine + Ammonia (R01560, EC 3.5.4.4). Catalysed by adenosine deaminase: FR932_10535; purine-nucleoside/S-methyl-5'-thioadenosine phosphorylase / adenosine deaminase: pgeF (FR932_20410).
Step 5: Inosine <=> Hypoxanthine. Inosine + Orthophosphate <=> Hypoxanthine + alpha-D-Ribose 1-phosphate (R01863, EC 2.4.2.1). Catalysed by purine-nucleoside phosphorylase: deoD (FR932_21075); purine-nucleoside/S-methyl-5'-thioadenosine phosphorylase / adenosine deaminase: pgeF; purine/pyrimidine-nucleoside phosphorylase: FR932_05010.
Step 6: Hypoxanthine => Xanthine. Hypoxanthine + NAD+ + H2O <=> Xanthine + NADH + H+ (R01768, EC 1.17.1.4). Catalysed by xanthine dehydrogenase small subunit: xdhA (FR932_11540); xanthine dehydrogenase large subunit: xdhB (FR932_11535).
Step 7: Xanthine => Urate. Xanthine + NAD+ + H2O <=> Urate + NADH + H+ (R02103, EC 1.17.1.4). Catalysed by xanthine dehydrogenase small subunit: xdhA; xanthine dehydrogenase large subunit: xdhB.

Reaction sequence 6:
Step 1: IMP => N6-(1,2-Dicarboxyethyl)-AMP. GTP + IMP + L-Aspartate <=> GDP + Orthophosphate + N6-(1,2-Dicarboxyethyl)-AMP (R01135, EC 6.3.4.4). Catalysed by adenylosuccinate synthase: FR932_15100.
Step 2: N6-(1,2-Dicarboxyethyl)-AMP => AMP. N6-(1,2-Dicarboxyethyl)-AMP <=> Fumarate + AMP (R01083, EC 4.3.2.2). Catalysed by adenylosuccinate lyase: purB (FR932_02185).
Step 3: AMP <=> ADP. ATP + AMP <=> 2 ADP (R00127, EC 2.7.4.3). Catalysed by adenylate kinase: FR932_04470.
Step 4: ADP <=> ATP. ATP + NDP <=> ADP + Nucleoside triphosphate (R00331, EC 2.7.4.6). Catalysed by nucleoside-diphosphate kinase: FR932_14300.

Reaction sequence 7:
Step 1: GMP => Guanosine. GMP + H2O <=> Guanosine + Orthophosphate (R01227, EC 3.1.3.5). Catalysed by 5'-nucleotidase: FR932_05685, FR932_15825; 5'-nucleotidase / UDP-sugar diphosphatase: FR932_00230, FR932_00250.
Step 2: Guanosine <=> Guanine. Guanosine + Orthophosphate <=> Guanine + alpha-D-Ribose 1-phosphate (R02147, EC 2.4.2.1). Catalysed by purine-nucleoside phosphorylase: deoD; purine-nucleoside/S-methyl-5'-thioadenosine phosphorylase / adenosine deaminase: pgeF; purine/pyrimidine-nucleoside phosphorylase: FR932_05010.
Step 3: Guanine => Xanthine. Guanine + H2O <=> Xanthine + Ammonia (R01676, EC 3.5.4.3). Catalysed by guanine deaminase: guaD (FR932_11525).
Step 4: Xanthine => Urate. Reaction R02103 (xdhA, xdhB), as in step 7 of reaction sequence 5.

Further reactions:
  AMP => Adenine. AMP + H2O <=> Adenine + D-Ribose 5-phosphate (R00182, EC 3.2.2.4). Catalysed by pyrimidine/purine-5'-nucleotide nucleosidase: FR932_20695.
  Adenine <=> AMP. AMP + Diphosphate <=> Adenine + 5-Phospho-alpha-D-ribose 1-diphosphate (R00190, EC 2.4.2.7). Catalysed by adenine phosphoribosyltransferase: FR932_10145.
  Adenine => Hypoxanthine. Adenine + H2O <=> Hypoxanthine + Ammonia (R01244, EC 3.5.4.2). Catalysed by adenine deaminase: FR932_07140.
  Hypoxanthine => IMP. IMP + Diphosphate <=> Hypoxanthine + 5-Phospho-alpha-D-ribose 1-diphosphate (R01132, EC 2.4.2.8). Catalysed by hypoxanthine phosphoribosyltransferase: hpt (FR932_21130).
  GMP => IMP. IMP + Ammonia + NADP+ <=> GMP + NADPH + H+ (R01134, EC 1.7.1.7). Catalysed by GMP reductase: FR932_11865.
  dGMP => Deoxyguanosine. dGMP + H2O <=> Deoxyguanosine + Orthophosphate (R01968, EC 3.1.3.5, 3.1.3.89). Catalysed by 5'-nucleotidase: FR932_05685, FR932_15825; 5'-deoxynucleotidase: FR932_01615; 5'-nucleotidase / UDP-sugar diphosphatase: FR932_00230, FR932_00250.
  Deoxyguanosine <=> Guanine. Deoxyguanosine + Orthophosphate <=> Guanine + 2-Deoxy-D-ribose 1-phosphate (R01969, EC 2.4.2.1). Catalysed by purine-nucleoside phosphorylase: deoD.
  Guanine => GMP. GMP + Diphosphate <=> Guanine + 5-Phospho-alpha-D-ribose 1-diphosphate (R01229, EC 2.4.2.22, 2.4.2.8). Catalysed by hypoxanthine phosphoribosyltransferase: hpt; xanthine phosphoribosyltransferase: FR932_14740; xanthine phosphoribosyltransferase: FR932_12065.
  dGMP <=> dGDP. ATP + dGMP <=> ADP + dGDP (R02090, EC 2.7.4.8). Catalysed by guanylate kinase: FR932_17180.
  CMP => Cytosine. CMP + H2O <=> Cytosine + D-Ribose 5-phosphate (R00510, EC 3.2.2.10). Catalysed by pyrimidine/purine-5'-nucleotide nucleosidase: FR932_20695.
  Cytosine => Uracil. Cytosine + H2O <=> Uracil + Ammonia (R00974, EC 3.5.4.1). Catalysed by cytosine/creatinine deaminase: codA (FR932_17600).
  Uracil => UMP. UMP + Diphosphate <=> Uracil + 5-Phospho-alpha-D-ribose 1-diphosphate (R00966, EC 2.4.2.9). Catalysed by uracil phosphoribosyltransferase: FR932_14085.
  UMP => Uridine. UMP + H2O <=> Uridine + Orthophosphate (R00963, EC 3.1.3.5). Catalysed by 5'-nucleotidase: FR932_05685, FR932_15825; 5'-nucleotidase / UDP-sugar diphosphatase: FR932_00230, FR932_00250.
  Uridine => UMP. ATP + Uridine <=> ADP + UMP (R00964, EC 2.7.1.48). Catalysed by uridine kinase: FR932_05590.
  UMP => Uracil. UMP + H2O <=> Uracil + D-Ribose 5-phosphate (R12955, EC 3.2.2.10). Catalysed by pyrimidine/purine-5'-nucleotide nucleosidase: FR932_20695.
  Uridine => UMP. GTP + Uridine <=> GDP + UMP (R00968, EC 2.7.1.48). Catalysed by uridine kinase: FR932_05590.
  Uridine <=> Uracil. Uridine + Orthophosphate <=> Uracil + alpha-D-Ribose 1-phosphate (R01876, EC 2.4.2.2, 2.4.2.3). Catalysed by uridine phosphorylase: FR932_04385; purine/pyrimidine-nucleoside phosphorylase: FR932_05010.
  CMP => Cytidine. CMP + H2O <=> Cytidine + Orthophosphate (R00511, EC 3.1.3.5). Catalysed by 5'-nucleotidase: FR932_05685, FR932_15825; 5'-nucleotidase / UDP-sugar diphosphatase: FR932_00230, FR932_00250.
  Cytidine => CMP. ATP + Cytidine <=> ADP + CMP (R00513, EC 2.7.1.48). Catalysed by uridine kinase: FR932_05590.
  CMP <=> CDP. ATP + CMP <=> ADP + CDP (R00512, EC 2.7.4.25). Catalysed by CMP/dCMP kinase: FR932_04870.
  Cytidine => CMP. GTP + Cytidine <=> GDP + CMP (R00517, EC 2.7.1.48). Catalysed by uridine kinase: FR932_05590.
  Cytidine => Uridine. Cytidine + H2O <=> Uridine + Ammonia (R01878, EC 3.5.4.5). Catalysed by cytidine deaminase: cdd (FR932_05570).
  Cytidine <=> Cytosine. Cytidine + Orthophosphate <=> Cytosine + alpha-D-Ribose 1-phosphate (R02296, EC 2.4.2.2). Catalysed by purine/pyrimidine-nucleoside phosphorylase: FR932_05010.
  dUMP => dUDP. ATP + dUMP <=> ADP + dUDP (R02098, EC 2.7.4.9). Catalysed by dTMP kinase: FR932_06330.
  dUMP => Deoxyuridine. dUMP + H2O <=> Deoxyuridine + Orthophosphate (R02102, EC 3.1.3.5, 3.1.3.89). Catalysed by 5'-nucleotidase: FR932_05685, FR932_15825; 5'-deoxynucleotidase: FR932_01615; 5'-nucleotidase / UDP-sugar diphosphatase: FR932_00230, FR932_00250.
  Deoxyuridine => dUMP. ATP + Deoxyuridine <=> ADP + dUMP (R02099, EC 2.7.1.21). Catalysed by thymidine kinase: FR932_04930.
  dCMP => Deoxycytidine. dCMP + H2O <=> Deoxycytidine + Orthophosphate (R01664, EC 3.1.3.5, 3.1.3.89). Catalysed by 5'-nucleotidase: FR932_05685, FR932_15825; 5'-deoxynucleotidase: FR932_01615; 5'-nucleotidase / UDP-sugar diphosphatase: FR932_00230, FR932_00250.
  dCMP <=> dCDP. ATP + dCMP <=> ADP + dCDP (R01665, EC 2.7.4.25). Catalysed by CMP/dCMP kinase: FR932_04870.
  Deoxycytidine => Deoxyuridine. Deoxycytidine + H2O <=> Deoxyuridine + Ammonia (R02485, EC 3.5.4.5). Catalysed by cytidine deaminase: cdd.
  dCTP => dUTP. dCTP + H2O <=> dUTP + Ammonia (R02325, EC 3.5.4.13). Catalysed by dCTP deaminase: FR932_05595.
  dTMP => Thymidine. dTMP + H2O <=> Thymidine + Orthophosphate (R01569, EC 3.1.3.5, 3.1.3.89). Catalysed by 5'-nucleotidase: FR932_05685, FR932_15825; 5'-deoxynucleotidase: FR932_01615; 5'-nucleotidase / UDP-sugar diphosphatase: FR932_00230, FR932_00250.
  Thymidine => dTMP. ATP + Thymidine <=> ADP + dTMP (R01567, EC 2.7.1.21). Catalysed by thymidine kinase: FR932_04930.
  dTMP => Thymine. dTMP + H2O <=> Thymine + 2-Deoxy-D-ribose 1-phosphate (R12956, EC 3.2.2.10). Catalysed by pyrimidine/purine-5'-nucleotide nucleosidase: FR932_20695.
  Thymidine <=> Thymine. Thymidine + Orthophosphate <=> Thymine + 2-Deoxy-D-ribose 1-phosphate (R01570, EC 2.4.2.2, 2.4.2.4). Catalysed by thymidine phosphorylase: deoA (FR932_21065); purine/pyrimidine-nucleoside phosphorylase: FR932_05010.
  dTTP => dTMP. dTTP + H2O <=> dTMP + Diphosphate (R11323, EC 3.6.1.9). Catalysed by nucleoside triphosphate diphosphatase: mazG (FR932_15510).
  Inosine <=> IMP. ATP + Inosine <=> ADP + IMP (R01131, EC 2.7.1.73). Catalysed by inosine kinase: FR932_04555.
  Adenosine <=> Adenine. Adenosine + Orthophosphate <=> Adenine + alpha-D-Ribose 1-phosphate (R01561, EC 2.4.2.1). Catalysed by purine-nucleoside phosphorylase: deoD; purine-nucleoside/S-methyl-5'-thioadenosine phosphorylase / adenosine deaminase: pgeF; purine/pyrimidine-nucleoside phosphorylase: FR932_05010.
  Xanthine => Xanthosine 5'-phosphate. Xanthosine 5'-phosphate + Diphosphate <=> Xanthine + 5-Phospho-alpha-D-ribose 1-diphosphate (R02142, EC 2.4.2.22, 2.4.2.8). Catalysed by hypoxanthine phosphoribosyltransferase: hpt; xanthine phosphoribosyltransferase: FR932_14740; xanthine phosphoribosyltransferase: FR932_12065.
  Xanthosine 5'-phosphate => Xanthosine. Xanthosine 5'-phosphate + H2O <=> Xanthosine + Orthophosphate (R02719, EC 3.1.3.5). Catalysed by 5'-nucleotidase: FR932_05685, FR932_15825; 5'-nucleotidase / UDP-sugar diphosphatase: FR932_00230, FR932_00250.
  Xanthosine <=> Xanthine. Xanthosine + Orthophosphate <=> Xanthine + alpha-D-Ribose 1-phosphate (R02297, EC 2.4.2.1). Catalysed by purine-nucleoside phosphorylase: deoD; purine/pyrimidine-nucleoside phosphorylase: FR932_05010.
  ATP => AMP. ATP + H2O <=> AMP + Diphosphate (R00087, EC 3.6.1.9). Catalysed by nucleoside triphosphate diphosphatase: mazG.
  ATP => dATP. ATP + Formate <=> dATP + CO2 + H2O (R11634, EC 1.1.98.6). Catalysed by ribonucleoside-triphosphate reductase (formate): nrdD (FR932_11100).
  GTP => GMP. GTP + H2O <=> GMP + Diphosphate (R00426, EC 3.6.1.9). Catalysed by nucleoside triphosphate diphosphatase: mazG.
  GTP => dGTP. GTP + Formate <=> dGTP + CO2 + H2O (R11633, EC 1.1.98.6). Catalysed by ribonucleoside-triphosphate reductase (formate): nrdD.
  UTP => UMP. UTP + H2O <=> UMP + Diphosphate (R00662, EC 3.6.1.9). Catalysed by nucleoside triphosphate diphosphatase: mazG.
  UTP => dUTP. UTP + Formate <=> dUTP + CO2 + H2O (R11635, EC 1.1.98.6). Catalysed by ribonucleoside-triphosphate reductase (formate): nrdD.
  CTP => CMP. CTP + H2O <=> CMP + Diphosphate (R00515, EC 3.6.1.9). Catalysed by nucleoside triphosphate diphosphatase: mazG.
  CTP => dCTP. CTP + Formate <=> dCTP + CO2 + H2O (R11636, EC 1.1.98.6). Catalysed by ribonucleoside-triphosphate reductase (formate): nrdD.
  Guanosine <=> GMP. ATP + Guanosine <=> ADP + GMP (R01228, EC 2.7.1.73). Catalysed by inosine kinase: FR932_04555.
  XTP => Xanthosine 5'-phosphate. XTP + H2O <=> Xanthosine 5'-phosphate + Diphosphate (R02720, EC 3.6.1.66). Catalysed by XTP/dITP diphosphohydrolase: FR932_19640.
  dIDP <=> dITP. ATP + dIDP <=> ADP + dITP (R03530, EC 2.7.4.6). Catalysed by nucleoside-diphosphate kinase: FR932_14300.
  dITP => 2'-Deoxyinosine 5'-phosphate. dITP + H2O <=> 2'-Deoxyinosine 5'-phosphate + Diphosphate (R03531, EC 3.6.1.66). Catalysed by XTP/dITP diphosphohydrolase: FR932_19640.
  2'-Deoxyinosine 5'-phosphate => Deoxyinosine. 2'-Deoxyinosine 5'-phosphate + H2O <=> Deoxyinosine + Orthophosphate (R12958, EC 3.1.3.5, 3.1.3.89). Catalysed by 5'-nucleotidase: FR932_05685, FR932_15825; 5'-deoxynucleotidase: FR932_01615; 5'-nucleotidase / UDP-sugar diphosphatase: FR932_00230, FR932_00250.
  Deoxyinosine <=> Hypoxanthine. Deoxyinosine + Orthophosphate <=> Hypoxanthine + 2-Deoxy-D-ribose 1-phosphate (R02748, EC 2.4.2.1). Catalysed by purine-nucleoside phosphorylase: deoD.
  XTP => XDP. XTP + H2O <=> XDP + Orthophosphate (R12589, EC 3.6.1.73). Catalysed by inosine/xanthosine triphosphatase: yjjX (FR932_05390).
  ITP => IDP. ITP + H2O <=> IDP + Orthophosphate (R00719, EC 3.6.1.73). Catalysed by inosine/xanthosine triphosphatase: yjjX.
  IDP <=> ITP. ATP + IDP <=> ADP + ITP (R00722, EC 2.7.4.6). Catalysed by nucleoside-diphosphate kinase: FR932_14300.
  dAMP <=> dADP. ATP + dAMP <=> ADP + dADP (R01547, EC 2.7.4.3). Catalysed by adenylate kinase: FR932_04470.
  dAMP => Deoxyadenosine. dAMP + H2O <=> Deoxyadenosine + Orthophosphate (R02088, EC 3.1.3.5, 3.1.3.89). Catalysed by 5'-nucleotidase: FR932_05685, FR932_15825; 5'-deoxynucleotidase: FR932_01615; 5'-nucleotidase / UDP-sugar diphosphatase: FR932_00230, FR932_00250.
  Deoxyadenosine => Deoxyinosine. Deoxyadenosine + H2O <=> Deoxyinosine + Ammonia (R02556, EC 3.5.4.4). Catalysed by adenosine deaminase: FR932_10535.
  Deoxyadenosine <=> Adenine. Deoxyadenosine + Orthophosphate <=> Adenine + 2-Deoxy-D-ribose 1-phosphate (R02557, EC 2.4.2.1). Catalysed by purine-nucleoside phosphorylase: deoD.

Name of this pathway: Nucleotide metabolism - Moritella marina
KEGG pathway mmaa01232
Class: Pathway map

Modules complete in this genome:
  Adenine ribonucleotide biosynthesis, IMP => ADP,ATP (M00049)
  Guanine ribonucleotide biosynthesis, IMP => GDP,GTP (M00050)
  Pyrimidine ribonucleotide biosynthesis, UMP => UDP/UTP,CDP/CTP (M00052)
  Deoxyribonucleotide biosynthesis, ADP/GDP/CDP/UDP => dATP/dGTP/dCTP/dUTP (M00053)
  Pyrimidine deoxyribonucleotide biosynthesis, UDP => dTTP (M00938)
  Guanine ribonucleotide degradation, GMP => Urate (M00959)
  Adenine ribonucleotide degradation, AMP => Urate (M00958)
